One subsystem of NT5022 (franciscozorrilla/melanie_screen_GEMs), a genome-scale metabolic model of an organism or community that the file does not name: 39 reactions and 6 genes.
The model file names no subsystems; reactions are grouped by the subsystem or pathway that their identifiers have in BiGG, VMH, KEGG or MetaCyc, so a group may be only a fragment of its pathway.

1. 2-acyl-glycerophospho-ethanolamine acyltransferase (n-C12:0)
   2-Acyl-sn-glycero-3-phosphoethanolamine (n-C12:0) + ATP + Dodecanoate (n-C12:0) => AMP + Phosphatidylethanolamine (didodecanoyl, n-C12:0) + Diphosphate  (cytosol)

2. 2-acyl-glycerophospho-ethanolamine acyltransferase (n-C14:0)
   2-Acyl-sn-glycero-3-phosphoethanolamine (n-C14:0) + ATP + Tetradecanoate (n-C14:0) => AMP + Phosphatidylethanolamine (ditetradecanoyl, n-C14:0) + Diphosphate  (cytosol)

3. 2-acyl-glycerophospho-ethanolamine acyltransferase (n-C14:1)
   2-Acyl-sn-glycero-3-phosphoethanolamine (n-C14:1) + ATP + Tetradecenoate (n-C14:1) => AMP + Phosphatidylethanolamine (ditetradec-7-enoyl, n-C14:1) + Diphosphate  (cytosol)

4. 2-acyl-glycerophospho-ethanolamine acyltransferase (n-C16:1)
   2-Acyl-sn-glycero-3-phosphoethanolamine (n-C16:1) + ATP + Hexadecenoate (n-C16:1) => AMP + Phosphatidylethanolamine (dihexadec-9enoyl, n-C16:1) + Diphosphate  (cytosol)

5. 2-acyl-glycerophospho-ethanolamine acyltransferase (n-C18:1)
   2-Acyl-sn-glycero-3-phosphoethanolamine (n-C18:1) + ATP + Octadecenoate (n-C18:1) => AMP + Phosphatidylethanolamine (dioctadec-11-enoyl, n-C18:1) + Diphosphate  (cytosol)

6. 2-acyl-glycerophospho-glycerol acyltransferase (n-C14:1)
   2-Acyl-sn-glycero-3-phosphoglycerol (n-C14:1) + ATP + Tetradecenoate (n-C14:1) => AMP + Phosphatidylglycerol (ditetradec-7-enoyl, n-C14:1) + Diphosphate  (cytosol)

7. Lysophospholipase L2 (2-acylglycerophosphotidate, n-C16:0), EC 3.1.1.5
   2-hexadecanoyl-sn-glycerol 3-phosphate + H2O => Glycerol 3-phosphate + 2 H+ + Hexadecanoate (n-C16:0)  (cytosol)
   Genes: NZ_CP028341_1_49

8. Glycerol-3-phosphate acyltransferase (C16:0), EC 2.3.1.15
   Glycerol 3-phosphate + Palmitoyl-ACP (n-C16:0ACP) => 1-hexadecanoyl-sn-glycerol 3-phosphate + Acyl carrier protein  (cytosol)

9. 1-hexadecanoyl-sn-glycerol 3-phosphate O-acyltransferase (n-C16:0), EC 2.3.1.51
   1-hexadecanoyl-sn-glycerol 3-phosphate + Palmitoyl-ACP (n-C16:0ACP) => Acyl carrier protein + 1,2-dihexadecanoyl-sn-glycerol 3-phosphate  (cytosol)
   Genes: NZ_CP028341_1_1245

10. CDP-diacylglycerol synthetase (n-C16:0), EC 2.7.7.41
   CTP + H+ + 1,2-dihexadecanoyl-sn-glycerol 3-phosphate => CDP-1,2-dihexadecanoylglycerol + Diphosphate  (cytosol)
   Genes: NZ_CP028341_1_884

11. Phosphatidylglycerol synthase (n-C16:0), EC 2.7.8.5
   CDP-1,2-dihexadecanoylglycerol + Glycerol 3-phosphate => CMP + H+ + Phosphatidylglycerophosphate (dihexadecanoyl, n-C16:0)  (cytosol)
   Genes: NZ_CP028341_1_895

12. Phosphatidylserine syntase (n-C16:0), EC 2.7.8.8
   CDP-1,2-dihexadecanoylglycerol + L-Serine => CMP + H+ + Phosphatidylserine (dihexadecanoyl, n-C16:0)  (cytosol)

13. Phosphatidylserine decarboxylase (n-C16:0), EC 4.1.1.65
   H+ + Phosphatidylserine (dihexadecanoyl, n-C16:0) => CO2 + Phosphatidylethanolamine (dihexadecanoyl, n-C16:0)  (cytosol)

14. Glycerol-3-phosphate acyltransferase (C18:0), EC 2.3.1.15
   Glycerol 3-phosphate + Octadecanoyl-ACP (n-C18:0ACP) => 1-octadecanoyl-sn-glycerol 3-phosphate + Acyl carrier protein  (cytosol)

15. 1-octadecanoyl-sn-glycerol 3-phosphate O-acyltransferase (n-C18:0), EC 2.3.1.51
   1-octadecanoyl-sn-glycerol 3-phosphate + Octadecanoyl-ACP (n-C18:0ACP) => Acyl carrier protein + 1,2-dioctadecanoyl-sn-glycerol 3-phosphate  (cytosol)

16. CDP-diacylglycerol synthetase (n-C18:0), EC 2.7.7.41
   CTP + H+ + 1,2-dioctadecanoyl-sn-glycerol 3-phosphate => CDP-1,2-dioctadecanoylglycerol + Diphosphate  (cytosol)
   Genes: NZ_CP028341_1_884

17. Phosphatidylserine syntase (n-C18:0), EC 2.7.8.8
   CDP-1,2-dioctadecanoylglycerol + L-Serine => CMP + H+ + Phosphatidylserine (dioctadecanoyl, n-C18:0)  (cytosol)

18. Phosphatidylserine decarboxylase (n-C18:0), EC 4.1.1.65
   H+ + Phosphatidylserine (dioctadecanoyl, n-C18:0) => CO2 + Phosphatidylethanolamine (dioctadecanoyl, n-C18:0)  (cytosol)

19. Glycerol-3-phosphate dehydrogenase (NAD), EC 1.1.1.94
   Glycerol 3-phosphate + NAD+ <=> Dihydroxyacetone phosphate + H+ + NADH  (cytosol)
   Genes: NZ_CP028341_1_193

20. 2-acyl-glycerophospho-glycerol acyltransferase (n-C16:0)
   2-Acyl-sn-glycero-3-phosphoglycerol (n-C16:0) + ATP + Hexadecanoate (n-C16:0) => AMP + Phosphatidylglycerol (dihexadecanoyl, n-C16:0) + Diphosphate  (cytosol)

21. Lysophospholipase L2 (2-acylglycerophosphoethanolamine, n-C16:0), EC 3.1.1.5
   2-Acyl-sn-glycero-3-phosphoethanolamine (n-C16:0) + H2O => Sn-Glycero-3-phosphoethanolamine + H+ + Hexadecanoate (n-C16:0)  (cytosol)
   Genes: NZ_CP028341_1_49

22. Glycerophosphodiester phosphodiesterase (Glycerophosphoethanolamine), EC 3.1.4.46
   Sn-Glycero-3-phosphoethanolamine + H2O => Ethanolamine + Glycerol 3-phosphate + H+  (cytosol)
   Genes: NZ_CP028341_1_134

23. Lysophospholipase L2 (2-acylglycerophosphoethanolamine, n-C18:0), EC 3.1.1.5
   2-Acyl-sn-glycero-3-phosphoethanolamine (n-C18:0) + H2O => Sn-Glycero-3-phosphoethanolamine + H+ + Octadecanoate (n-C18:0)  (cytosol)
   Genes: NZ_CP028341_1_49

24. Phosphatidylglycerol phosphate phosphatase (periplasm, n-C16:0), EC 3.1.3.27
   H2O + Phosphatidylglycerophosphate (dihexadecanoyl, n-C16:0) => Phosphatidylglycerol (dihexadecanoyl, n-C16:0) + Phosphate  (periplasm)

25. Cardiolipin synthase (periplasmic, n-C16:0)
   2 Phosphatidylglycerol (dihexadecanoyl, n-C16:0) <=> Cardiolipin (tetrahexadecanoyl, n-C16:0) + Glycerol  (periplasm)

26. Cardiolipin hydrolase (periplasm, n-C16:0)
   Cardiolipin (tetrahexadecanoyl, n-C16:0) + H2O => H+ + 1,2-dihexadecanoyl-sn-glycerol 3-phosphate + Phosphatidylglycerol (dihexadecanoyl, n-C16:0)  (periplasm)

27. Phospholipase A1 (phosphatidate, n-C16:0) (periplasm), EC 3.1.1.32
   H2O + 1,2-dihexadecanoyl-sn-glycerol 3-phosphate => 2-hexadecanoyl-sn-glycerol 3-phosphate + Hexadecanoate (n-C16:0)  (periplasm)

28. Phospholipase A2 (phosphatidate, n-C16:0) (periplasm), EC 3.1.1.4
   H2O + 1,2-dihexadecanoyl-sn-glycerol 3-phosphate => 1-hexadecanoyl-sn-glycerol 3-phosphate + H+ + Hexadecanoate (n-C16:0)  (periplasm)

29. Lysophospholipase L1 (2-acylglycerophosphotidate, n-C16:0) (periplasm), EC 3.1.1.5
   1-hexadecanoyl-sn-glycerol 3-phosphate + H2O => Glycerol 3-phosphate + H+ + Hexadecanoate (n-C16:0)  (periplasm)

30. Phospholipase A1 (phosphatidylglycerol, n-C16:0) (periplasm)
   H2O + Phosphatidylglycerol (dihexadecanoyl, n-C16:0) => 2-Acyl-sn-glycero-3-phosphoglycerol (n-C16:0) + H+ + Hexadecanoate (n-C16:0)  (periplasm)

31. Phospholipase A1 (phosphatidylethanolamine, n-C12:0) (periplasm)
   H2O + Phosphatidylethanolamine (didodecanoyl, n-C12:0) => 2-Acyl-sn-glycero-3-phosphoethanolamine (n-C12:0) + Dodecanoate (n-C12:0) + H+  (periplasm)

32. Phospholipase A1 (phosphatidylethanolamine, n-C14:0) (periplasm)
   H2O + Phosphatidylethanolamine (ditetradecanoyl, n-C14:0) => 2-Acyl-sn-glycero-3-phosphoethanolamine (n-C14:0) + H+ + Tetradecanoate (n-C14:0)  (periplasm)

33. Phospholipase A1 (phosphatidylethanolamine, n-C14:1) (periplasm)
   H2O + Phosphatidylethanolamine (ditetradec-7-enoyl, n-C14:1) => 2-Acyl-sn-glycero-3-phosphoethanolamine (n-C14:1) + H+ + Tetradecenoate (n-C14:1)  (periplasm)

34. Phospholipase A1 (phosphatidylethanolamine, n-C16:0) (periplasm), EC 3.1.1.32
   H2O + Phosphatidylethanolamine (dihexadecanoyl, n-C16:0) => 2-Acyl-sn-glycero-3-phosphoethanolamine (n-C16:0) + H+ + Hexadecanoate (n-C16:0)  (periplasm)

35. Phospholipase A1 (phosphatidylethanolamine, n-C16:1) (periplasm)
   H2O + Phosphatidylethanolamine (dihexadec-9enoyl, n-C16:1) => 2-Acyl-sn-glycero-3-phosphoethanolamine (n-C16:1) + H+ + Hexadecenoate (n-C16:1)  (periplasm)

36. Phospholipase A1 (phosphatidylethanolamine, n-C18:0) (periplasm), EC 3.1.1.32
   H2O + Phosphatidylethanolamine (dioctadecanoyl, n-C18:0) => 2-Acyl-sn-glycero-3-phosphoethanolamine (n-C18:0) + H+ + Octadecanoate (n-C18:0)  (periplasm)

37. Phospholipase A1 (phosphatidylethanolamine, n-C18:1) (periplasm)
   H2O + Phosphatidylethanolamine (dioctadec-11-enoyl, n-C18:1) => 2-Acyl-sn-glycero-3-phosphoethanolamine (n-C18:1) + H+ + Octadecenoate (n-C18:1)  (periplasm)

38. Phospholipase A1 (phosphatidylglycerol, n-C14:1) (periplasm)
   H2O + Phosphatidylglycerol (ditetradec-7-enoyl, n-C14:1) => 2-Acyl-sn-glycero-3-phosphoglycerol (n-C14:1) + H+ + Tetradecenoate (n-C14:1)  (periplasm)

39. Sulfite reductase
   5 H+ + 3 NADH + Sulfite => 3 H2O + Hydrogen sulfide + 3 NAD+  (cytosol)

Genes: NZ_CP028341_1_1245, NZ_CP028341_1_884, NZ_CP028341_1_193, NZ_CP028341_1_134, NZ_CP028341_1_49, NZ_CP028341_1_895

Subsystem: Glycerophospholipid metabolism